One subsystem of S60_minglc_871_04-11-2021 (andreas-wagner-uzh/community-assembly-2022), a genome-scale metabolic model of an organism or community that the file does not name: 9 reactions.
The model file names no subsystems; reactions are grouped by the subsystem or pathway that their identifiers have in BiGG, VMH, KEGG or MetaCyc, so a group may be only a fragment of its pathway.

reaction | equation | compartment | EC | gene rule | PMID
beta-Alanyl-L-lysine hydrolase | H2O + beta-Alanyl-L-lysine -> L-Lysine + ala-B | cytosol | - | - | -
L-Alanine:3-oxopropanoate aminotransferase | L-Alanine + 3-Oxopropanoate <-> Pyruvate + ala-B | cytosol | - | - | -
3-Aminopropanoate:2-oxoglutarate aminotransferase | 2-Oxoglutarate + ala-B <-> L-Glutamate + 3-Oxopropanoate | cytosol | - | - | -
3-Oxopropanoate:NADP+ oxidoreductase (decarboxylating, | NADP + CoA + 3-Oxopropanoate -> NADPH + CO2 + Acetyl-CoA + H+ | cytosol | - | - | -
Acetyl-CoA:malonate CoA-transferase | Acetyl-CoA + Malonate <-> Acetate + Malonyl-CoA | cytosol | - | - | -
Malonyl-CoA carboxy-lyase | Malonyl-CoA -> CO2 + Acetyl-CoA | cytosol | - | - | -
1,3-Diaminopropane:oxygen oxidoreductase (deaminating) | H2O + O2 + 1,3-Propanediamine -> NH3 + H2O2 + 3-Aminopropanal | cytosol | - | - | -
beta-Aminopropion aldehyde:NAD+ oxidoreductase | H2O + NAD + 3-Aminopropanal -> NADH + H+ + ala-B | cytosol | - | - | -
3-Oxopropanoate:NAD+ oxidoreductase | NADH + H+ + Malonate -> H2O + NAD + 3-Oxopropanoate | cytosol | - | - | -

Subsystem: beta-Alanine metabolism